Amino sugar and nucleotide sugar metabolism in Ligilactobacillus salivarius
Subsystem of Lactobacillus salivarius strain gul1 (Tjmoutinho/Lactobacillus), a genome-scale metabolic model of Ligilactobacillus salivarius. It holds 16 reactions and 18 genes.
The model file names no subsystems; reactions are grouped by the subsystem or pathway that their identifiers have in BiGG, VMH, KEGG or MetaCyc, so a group may be only a fragment of its pathway.

- Neu5Ac <-> Pyruvate + N-Acetyl-D-mannosamine in the cytosol. N-Acetylneuraminate pyruvate-lyase (N-acetyl-D-mannosamine-forming) (EC 2.7.1.59, 4.1.3.3, 4.2.1.66), encoded by 1624__SBML_DOT9SBML_DOT__peg_._844 or 1624__SBML_DOT9SBML_DOT__peg_._844.
- ATP + N-Acetyl-D-mannosamine <-> ADP + H+ + N-Acetylmannosamine 6-phosphate in the cytosol. ATP:N-acyl-D-mannosamine 6-phosphotransferase (EC 2.7.1.60), encoded by 1624__SBML_DOT9SBML_DOT__peg_._843.
- N-Acetyl-D-glucosamine 6-phosphate <-> N-Acetylmannosamine 6-phosphate in the cytosol. N-Acetyl-D-glucosamine 6-phosphate 2-epimerase (EC 5.1.3.9), encoded by 1624__SBML_DOT9SBML_DOT__peg_._845.
- ATP + L-Arabinose <-> ADP + H+ + beta-L-Arabinose 1-phosphate in the cytosol. ATP:L-arabinose 1-phosphotransferase (EC 2.7.1.46), encoded by 1624__SBML_DOT9SBML_DOT__peg_._632.
- CDPparatose <-> CDPtyvelose in the cytosol. CDP-3,6-dideoxy-D-glucose 2-epimerase (EC 5.1.3.10), encoded by 1624__SBML_DOT9SBML_DOT__peg_._89.
- H2O + N-Acetyl-D-glucosamine 6-phosphate <-> Acetate + D-Glucosamine phosphate in the cytosol. N-Acetyl-D-glucosamine-6-phosphate amidohydrolase (EC 3.5.1.25), encoded by 1624__SBML_DOT9SBML_DOT__peg_._268.
- H2O + D-Glucosamine phosphate -> NH3 + D-fructose-6-phosphate in the cytosol. D-glucosamine-6-phosphate aminohydrolase (ketol isomerizing) (EC 3.5.99.6), encoded by 1624__SBML_DOT9SBML_DOT__peg_._267.
- D-Glucosamine1-phosphate <-> D-Glucosamine phosphate in the cytosol. D-Glucosamine 1-phosphate 1,6-phosphomutase (EC 5.4.2.10), encoded by 1624__SBML_DOT9SBML_DOT__peg_._1885 or 1624__SBML_DOT9SBML_DOT__peg_._1917.
- NADP + UDP-MurNAc <-> NADPH + H+ + UDP-N-acetylglucosamine enolpyruvate in the cytosol. UDP-N-acetylmuramate:NADP+ oxidoreductase (EC 1.1.1.158, 1.3.1.98), encoded by 1624__SBML_DOT9SBML_DOT__peg_._1889.
- UDP-N-acetylglucosamine + Phosphoenolpyruvate <-> Phosphate + UDP-N-acetylglucosamine enolpyruvate in the cytosol. Phosphoenolpyruvate:UDP-N-acetyl-D-glucosamine 1-carboxyvinyl-transferase (EC 2.5.1.7), encoded by 1624__SBML_DOT9SBML_DOT__peg_._1187 or 1624__SBML_DOT9SBML_DOT__peg_._1414.
- Acetyl-CoA + D-Glucosamine1-phosphate -> CoA + H+ + N-Acetyl-D-glucosamine1-phosphate in the cytosol. Acetyl-CoA:D-glucosamine-1-phosphate N-acetyltransferase (EC 2.3.1.157), encoded by 1624__SBML_DOT9SBML_DOT__peg_._1161 and 1624__SBML_DOT9SBML_DOT__peg_._1161.
- UTP + N-Acetyl-D-glucosamine1-phosphate <-> PPi + UDP-N-acetylglucosamine in the cytosol. UTP:N-acetyl-alpha-D-glucosamine-1-phosphate uridylyltransferase (EC 2.7.7.23), encoded by (1624__SBML_DOT9SBML_DOT__peg_._1161 and 1624__SBML_DOT9SBML_DOT__peg_._1161) or 1624__SBML_DOT9SBML_DOT__peg_._106.
- H2O + UDP-N-acetylglucosamine -> UDP + N-Acetyl-D-mannosamine in the cytosol. UDP-N-acetyl-D-glucosamine 2-epimerase (EC 3.2.1.183, 5.1.3.14), encoded by 1624__SBML_DOT9SBML_DOT__peg_._89.
- UDP-N-acetylglucosamine <-> UDP-N-acetyl-D-galactosamine in the cytosol. UDP-N-acetyl-D-glucosamine 4-epimerase (EC 5.1.3.2, 5.1.3.7), encoded by 1624__SBML_DOT9SBML_DOT__peg_._1238 or 1624__SBML_DOT9SBML_DOT__peg_._1704 or 1624__SBML_DOT9SBML_DOT__peg_._311.
- UDP-N-acetylglucosamine <-> UDP-N-acetyl-D-mannosamine in the cytosol. UDP-N-acetyl-D-glucosamine 2-epimerase (EC 5.1.3.14), encoded by 1624__SBML_DOT9SBML_DOT__peg_._89.
- ATP + D-Galacturonate <-> ADP + H+ + D-Galacturonate 1-phosphate in the cytosol. ATP:D-galacturonate 1-phosphotransferase (EC 2.7.1.44), encoded by 1624__SBML_DOT9SBML_DOT__peg_._1557.

Genes: 1624__SBML_DOT9SBML_DOT__peg_._844, 1624__SBML_DOT9SBML_DOT__peg_._632, 1624__SBML_DOT9SBML_DOT__peg_._89, 1624__SBML_DOT9SBML_DOT__peg_._1238, 1624__SBML_DOT9SBML_DOT__peg_._1704, 1624__SBML_DOT9SBML_DOT__peg_._311, 1624__SBML_DOT9SBML_DOT__peg_._268, 1624__SBML_DOT9SBML_DOT__peg_._843, 1624__SBML_DOT9SBML_DOT__peg_._267, 1624__SBML_DOT9SBML_DOT__peg_._845, 1624__SBML_DOT9SBML_DOT__peg_._1889, 1624__SBML_DOT9SBML_DOT__peg_._1187, 1624__SBML_DOT9SBML_DOT__peg_._1414, 1624__SBML_DOT9SBML_DOT__peg_._1161, 1624__SBML_DOT9SBML_DOT__peg_._1557, 1624__SBML_DOT9SBML_DOT__peg_._1885, 1624__SBML_DOT9SBML_DOT__peg_._1917, 1624__SBML_DOT9SBML_DOT__peg_._106